Pathway: Sulfur cycle - Escherichia coli O8 IAI1 (commensal)
KEGG pathway ecr01320
Organism: Escherichia coli O8 IAI1 (commensal) (Prokaryotes > Bacteria > Enterobacteria > Escherichia)
Genes are placed on KEGG's reference pathway by orthology. The organism may not use every step.
Class: Pathway map

[Assimilatory sulfate reduction, sulfate => H2S (module M00176, complete in this genome)]
(1) Sulfate => Adenylyl sulfate. ATP + Sulfate <=> Diphosphate + Adenylyl sulfate (R00529, EC 2.7.7.4). Catalysed by sulfate adenylyltransferase subunit 1: cysN (ECIAI1_2853); sulfate adenylyltransferase subunit 2: cysD (ECIAI1_2854).
(2) Adenylyl sulfate => 3'-Phosphoadenylyl sulfate. ATP + Adenylyl sulfate <=> ADP + 3'-Phosphoadenylyl sulfate (R00509, EC 2.7.1.25). Catalysed by adenylylsulfate kinase: cysC (ECIAI1_2852).
(3) 3'-Phosphoadenylyl sulfate => Sulfite. Thioredoxin + 3'-Phosphoadenylyl sulfate <=> Thioredoxin disulfide + Sulfite + Adenosine 3',5'-bisphosphate (R02021, EC 1.8.4.8). Catalysed by phosphoadenosine phosphosulfate reductase: cysH (ECIAI1_2866).
(4) Sulfite => Hydrogen sulfide. Hydrogen sulfide + 3 NADP+ + 3 H2O <=> Sulfite + 3 NADPH + 3 H+ (R00858, EC 1.8.1.2). Catalysed by sulfite reductase (NADPH) flavoprotein alpha-component: cysJ (ECIAI1_2868); sulfite reductase (NADPH) hemoprotein beta-component: cysI (ECIAI1_2867).

[Further reactions]
- Hydrogen sulfide => L-Cysteine. O-Acetyl-L-serine + Hydrogen sulfide <=> L-Cysteine + Acetate (R00897, EC 2.5.1.47). Catalysed by cysteine synthase: cysK (ECIAI1_2472).

[Modules complete in this genome]
- Cysteine biosynthesis, serine => cysteine (M00021)
- Assimilatory sulfate reduction, sulfate => H2S (M00176)
